A KEGG organism pathway
Organism: Coxiella burnetii RSA 493 (Prokaryotes > Bacteria > other Gammaproteobacteria > Coxiella)
Genes are placed on KEGG's reference pathway by orthology. The organism may not use every step.

[Reaction sequence 1 (genes listed for only part of it)]
(1) Palmitoyl-CoA => trans-Hexadec-2-enoyl-CoA. Palmitoyl-CoA + FAD <=> trans-Hexadec-2-enoyl-CoA + FADH2 (R01279, EC 1.3.99.-). Catalysed by acyl-CoA dehydrogenase: CBU_0573.
(2) trans-Hexadec-2-enoyl-CoA <=> (S)-3-Hydroxyhexadecanoyl-CoA. (S)-3-Hydroxyhexadecanoyl-CoA <=> trans-Hexadec-2-enoyl-CoA + H2O (R04738, EC 4.2.1.17). Catalysed by 3-hydroxyacyl-CoA dehydrogenase / enoyl-CoA hydratase / 3-hydroxybutyryl-CoA epimerase: yfcX (CBU_0576).
(3) (S)-3-Hydroxyhexadecanoyl-CoA <=> 3-Oxopalmitoyl-CoA. (S)-3-Hydroxyhexadecanoyl-CoA + NAD+ <=> 3-Oxopalmitoyl-CoA + NADH + H+ (R04737, EC 1.1.1.35). Catalysed by 3-hydroxyacyl-CoA dehydrogenase / enoyl-CoA hydratase / 3-hydroxybutyryl-CoA epimerase: yfcX.
(4) 3-Oxopalmitoyl-CoA <=> Tetradecanoyl-CoA + Acetyl-CoA. Reaction R03991. No gene is listed for this step.
(5) Tetradecanoyl-CoA => trans-Tetradec-2-enoyl-CoA. Tetradecanoyl-CoA + FAD <=> trans-Tetradec-2-enoyl-CoA + FADH2 (R03990, EC 1.3.99.-). Catalysed by acyl-CoA dehydrogenase: CBU_0573.
(6) trans-Tetradec-2-enoyl-CoA <=> (S)-3-Hydroxytetradecanoyl-CoA. (S)-3-Hydroxytetradecanoyl-CoA <=> trans-Tetradec-2-enoyl-CoA + H2O (R04740, EC 4.2.1.17). Catalysed by 3-hydroxyacyl-CoA dehydrogenase / enoyl-CoA hydratase / 3-hydroxybutyryl-CoA epimerase: yfcX.
(7) (S)-3-Hydroxytetradecanoyl-CoA <=> 3-Oxotetradecanoyl-CoA. (S)-3-Hydroxytetradecanoyl-CoA + NAD+ <=> 3-Oxotetradecanoyl-CoA + NADH (R04739, EC 1.1.1.35). Catalysed by 3-hydroxyacyl-CoA dehydrogenase / enoyl-CoA hydratase / 3-hydroxybutyryl-CoA epimerase: yfcX.
(8) 3-Oxotetradecanoyl-CoA <=> Lauroyl-CoA + Acetyl-CoA. Reaction R03858. No gene is listed for this step.
(9) Lauroyl-CoA => 2-trans-Dodecenoyl-CoA. Lauroyl-CoA + FAD <=> 2-trans-Dodecenoyl-CoA + FADH2 (R03857, EC 1.3.99.-). Catalysed by acyl-CoA dehydrogenase: CBU_0573.
(10) 2-trans-Dodecenoyl-CoA <=> (S)-3-Hydroxydodecanoyl-CoA. (S)-3-Hydroxydodecanoyl-CoA <=> 2-trans-Dodecenoyl-CoA + H2O (R04170, EC 4.2.1.17). Catalysed by 3-hydroxyacyl-CoA dehydrogenase / enoyl-CoA hydratase / 3-hydroxybutyryl-CoA epimerase: yfcX.
(11) (S)-3-Hydroxydodecanoyl-CoA <=> 3-Oxododecanoyl-CoA. (S)-3-Hydroxydodecanoyl-CoA + NAD+ <=> 3-Oxododecanoyl-CoA + NADH + H+ (R04741, EC 1.1.1.35). Catalysed by 3-hydroxyacyl-CoA dehydrogenase / enoyl-CoA hydratase / 3-hydroxybutyryl-CoA epimerase: yfcX.
(12) 3-Oxododecanoyl-CoA <=> Decanoyl-CoA + Acetyl-CoA. Reaction R04742. No gene is listed for this step.
(13) Decanoyl-CoA => trans-Dec-2-enoyl-CoA. Decanoyl-CoA + FAD <=> trans-Dec-2-enoyl-CoA + FADH2 (R04754, EC 1.3.99.-). Catalysed by acyl-CoA dehydrogenase: CBU_0573.
(14) trans-Dec-2-enoyl-CoA <=> (S)-Hydroxydecanoyl-CoA. (S)-Hydroxydecanoyl-CoA <=> trans-Dec-2-enoyl-CoA + H2O (R04744, EC 4.2.1.17). Catalysed by 3-hydroxyacyl-CoA dehydrogenase / enoyl-CoA hydratase / 3-hydroxybutyryl-CoA epimerase: yfcX.
(15) (S)-Hydroxydecanoyl-CoA <=> 3-Oxodecanoyl-CoA. Reaction R04743. No gene is listed for this step.
(16) 3-Oxodecanoyl-CoA <=> Octanoyl-CoA + Acetyl-CoA. Reaction R03778. No gene is listed for this step.
(17) Octanoyl-CoA => trans-Oct-2-enoyl-CoA. Octanoyl-CoA + FAD <=> trans-Oct-2-enoyl-CoA + FADH2 (R03777, EC 1.3.99.-). Catalysed by acyl-CoA dehydrogenase: CBU_0573.
(18) trans-Oct-2-enoyl-CoA <=> (S)-3-Hydroxyoctanoyl-CoA. (S)-3-Hydroxyoctanoyl-CoA <=> trans-Oct-2-enoyl-CoA + H2O (R04746, EC 4.2.1.17). Catalysed by 3-hydroxyacyl-CoA dehydrogenase / enoyl-CoA hydratase / 3-hydroxybutyryl-CoA epimerase: yfcX.
(19) (S)-3-Hydroxyoctanoyl-CoA <=> 3-Oxooctanoyl-CoA. (S)-3-Hydroxyoctanoyl-CoA + NAD+ <=> 3-Oxooctanoyl-CoA + NADH + H+ (R04745, EC 1.1.1.35). Catalysed by 3-hydroxyacyl-CoA dehydrogenase / enoyl-CoA hydratase / 3-hydroxybutyryl-CoA epimerase: yfcX.
(20) 3-Oxooctanoyl-CoA <=> Hexanoyl-CoA + Acetyl-CoA. Reaction R04747. No gene is listed for this step.
(21) Hexanoyl-CoA => trans-Hex-2-enoyl-CoA. Hexanoyl-CoA + FAD <=> trans-Hex-2-enoyl-CoA + FADH2 (R04751, EC 1.3.99.-). Catalysed by acyl-CoA dehydrogenase: CBU_0573.
(22) trans-Hex-2-enoyl-CoA <=> (S)-Hydroxyhexanoyl-CoA. (S)-Hydroxyhexanoyl-CoA <=> trans-Hex-2-enoyl-CoA + H2O (R04749, EC 4.2.1.17). Catalysed by 3-hydroxyacyl-CoA dehydrogenase / enoyl-CoA hydratase / 3-hydroxybutyryl-CoA epimerase: yfcX.
(23) (S)-Hydroxyhexanoyl-CoA <=> 3-Oxohexanoyl-CoA. (S)-Hydroxyhexanoyl-CoA + NAD+ <=> 3-Oxohexanoyl-CoA + NADH + H+ (R04748, EC 1.1.1.35). Catalysed by 3-hydroxyacyl-CoA dehydrogenase / enoyl-CoA hydratase / 3-hydroxybutyryl-CoA epimerase: yfcX.
(24) 3-Oxohexanoyl-CoA <=> Butanoyl-CoA + Acetyl-CoA. Acetyl-CoA + Butanoyl-CoA <=> CoA + 3-Oxohexanoyl-CoA (R01177, EC 2.3.1.9). Catalysed by acetyl-CoA C-acetyltransferase: CBU_0974, CBU_0574.
(25) Butanoyl-CoA => Crotonoyl-CoA. Butanoyl-CoA + FAD <=> FADH2 + Crotonoyl-CoA (R01175, EC 1.3.99.-). Catalysed by acyl-CoA dehydrogenase: CBU_0573.
(26) Crotonoyl-CoA <=> (S)-3-Hydroxybutanoyl-CoA. (S)-3-Hydroxybutanoyl-CoA <=> Crotonoyl-CoA + H2O (R03026, EC 4.2.1.17). Catalysed by 3-hydroxyacyl-CoA dehydrogenase / enoyl-CoA hydratase / 3-hydroxybutyryl-CoA epimerase: yfcX.
(27) (S)-3-Hydroxybutanoyl-CoA <=> Acetoacetyl-CoA. (S)-3-Hydroxybutanoyl-CoA + NAD+ <=> Acetoacetyl-CoA + NADH + H+ (R01975, EC 1.1.1.35). Catalysed by 3-hydroxyacyl-CoA dehydrogenase / enoyl-CoA hydratase / 3-hydroxybutyryl-CoA epimerase: yfcX.
(28) Acetoacetyl-CoA <=> Acetyl-CoA. 2 Acetyl-CoA <=> CoA + Acetoacetyl-CoA (R00238, EC 2.3.1.9). Catalysed by acetyl-CoA C-acetyltransferase: CBU_0974, CBU_0574.

[Further reactions]
(S)-3-Hydroxybutanoyl-CoA <=> (R)-3-Hydroxybutanoyl-CoA (R03276, EC 5.1.2.3). Catalysed by 3-hydroxyacyl-CoA dehydrogenase / enoyl-CoA hydratase / 3-hydroxybutyryl-CoA epimerase: yfcX.
Oxidized rubredoxin => Reduced rubredoxin. 2 Reduced rubredoxin + NAD+ + H+ <=> 2 Oxidized rubredoxin + NADH (R02000, EC 1.18.1.1). Catalysed by rubredoxin---NAD+ reductase: CBU_0276.

The pathway described above: Fatty acid degradation - Coxiella burnetii RSA 493
KEGG pathway cbu00071
Class: Metabolism > Lipid metabolism
